# Biosynthesis of secondary metabolites - Algoriphagus sp. NBT04N3 (part 3 of 3)
KEGG pathway algo01110
Organism: Algoriphagus sp. NBT04N3 (Prokaryotes > Bacteria > Bacteroidota > Algoriphagus)
Derived from the reference map by orthology, which does not show that the pathway is active here.

[Further reactions]
* sn-Glycerol 3-phosphate <=> Glycerone phosphate. sn-Glycerol 3-phosphate + FAD <=> Glycerone phosphate + FADH2 (R00848, EC 1.1.5.3). Catalysed by glycerol-3-phosphate dehydrogenase: GYM62_19910.
* D-Ribulose 5-phosphate <=> D-Xylulose 5-phosphate (R01529, EC 5.1.3.1). Catalysed by ribulose-phosphate 3-epimerase: GYM62_05800.
* 2-Polyprenyl-6-methoxy-1,4-benzoquinone <=> 2-Polyprenyl-3-methyl-6-methoxy-1,4-benzoquinone. 2-Polyprenyl-6-methoxy-1,4-benzoquinone + S-Adenosyl-L-methionine <=> 2-Polyprenyl-3-methyl-6-methoxy-1,4-benzoquinone + S-Adenosyl-L-homocysteine (R08774). Catalysed by demethylmenaquinone methyltransferase / 2-methoxy-6-polyprenyl-1,4-benzoquinol methylase: ubiE.
* D-Fructose 6-phosphate <=> D-Fructose 1,6-bisphosphate. ATP + D-Fructose 6-phosphate <=> ADP + D-Fructose 1,6-bisphosphate (R00756, EC 2.7.1.11). Catalysed by 6-phosphofructokinase 1: pfkA (GYM62_08015), pfkA (GYM62_08860); ATP-dependent phosphofructokinase / diphosphate-dependent phosphofructokinase: GYM62_13540.
* D-Fructose 1,6-bisphosphate <=> Glycerone phosphate + D-Glyceraldehyde 3-phosphate (R01068, EC 4.1.2.13). Catalysed by fructose-bisphosphate aldolase, class II: fbaA (GYM62_09430).
* D-Glyceraldehyde 3-phosphate <=> Glycerone phosphate (R01015, EC 5.3.1.1). Catalysed by triosephosphate isomerase (TIM): GYM62_18035.
* D-Glyceraldehyde 3-phosphate <=> 3-Phospho-D-glyceroyl phosphate. D-Glyceraldehyde 3-phosphate + Orthophosphate + NAD+ <=> 3-Phospho-D-glyceroyl phosphate + NADH + H+ (R01061, EC 1.2.1.12). Catalysed by glyceraldehyde 3-phosphate dehydrogenase (phosphorylating): gap (GYM62_06825), gap (GYM62_20815).
* D-Glyceraldehyde 3-phosphate + D-Fructose 6-phosphate <=> D-Erythrose 4-phosphate + D-Xylulose 5-phosphate. D-Fructose 6-phosphate + D-Glyceraldehyde 3-phosphate <=> D-Erythrose 4-phosphate + D-Xylulose 5-phosphate (R01067, EC 2.2.1.1). Catalysed by transketolase: GYM62_05095, GYM62_05100.
* D-Glyceraldehyde 3-phosphate + Sedoheptulose 7-phosphate <=> D-Xylulose 5-phosphate + D-Ribose 5-phosphate. Sedoheptulose 7-phosphate + D-Glyceraldehyde 3-phosphate <=> D-Ribose 5-phosphate + D-Xylulose 5-phosphate (R01641, EC 2.2.1.1). Catalysed by transketolase: GYM62_05095, GYM62_05100.
* D-Ribose 5-phosphate <=> 5-Phospho-alpha-D-ribose 1-diphosphate. ATP + D-Ribose 5-phosphate <=> AMP + 5-Phospho-alpha-D-ribose 1-diphosphate (R01049, EC 2.7.6.1). Catalysed by ribose-phosphate pyrophosphokinase: GYM62_01670.
* D-Ribose 5-phosphate <=> D-Ribulose 5-phosphate (R01056, EC 5.3.1.6). Catalysed by ribose 5-phosphate isomerase B: rpiB (GYM62_16745).
* D-Glyceraldehyde 3-phosphate + Sedoheptulose 7-phosphate <=> D-Erythrose 4-phosphate + D-Fructose 6-phosphate. Sedoheptulose 7-phosphate + D-Glyceraldehyde 3-phosphate <=> D-Erythrose 4-phosphate + D-Fructose 6-phosphate (R08575, EC 2.2.1.2). Catalysed by transaldolase: fsa (GYM62_01830).
* D-Fructose 6-phosphate <=> D-Fructose 1,6-bisphosphate. D-Fructose 1,6-bisphosphate + H2O <=> D-Fructose 6-phosphate + Orthophosphate (R00762, EC 3.1.3.11). Catalysed by fructose-1,6-bisphosphatase I: fbp (GYM62_20505).
* D-Fructose 6-phosphate <=> D-Fructose 1,6-bisphosphate. Diphosphate + D-Fructose 6-phosphate <=> Orthophosphate + D-Fructose 1,6-bisphosphate (R00764, EC 2.7.1.90). Catalysed by ATP-dependent phosphofructokinase / diphosphate-dependent phosphofructokinase: GYM62_13540.
* 2-Oxoadipate <=> Glutaryl-CoA. 2-Oxoadipate + CoA + NAD+ <=> Glutaryl-CoA + CO2 + NADH + H+ (R01933, EC 1.2.1.-). Catalysed by dihydrolipoyl dehydrogenase: lpdA; 2-oxoglutarate dehydrogenase E2 component (dihydrolipoamide succinyltransferase): GYM62_07890, odhB.
* Glutaryl-CoA <=> Crotonoyl-CoA. Glutaryl-CoA + Electron-transferring flavoprotein <=> Crotonoyl-CoA + Reduced electron-transferring flavoprotein + CO2 (R02488, EC 1.3.8.6). Catalysed by glutaryl-CoA dehydrogenase: GYM62_06005, GYM62_14720.
* Cephalosporin C <=> (7R)-7-(5-Carboxy-5-oxopentanoyl)aminocephalosporinate. Cephalosporin C + H2O + Oxygen <=> (7R)-7-(5-Carboxy-5-oxopentanoyl)aminocephalosporinate + Ammonia + Hydrogen peroxide (R07400, EC 1.4.3.3). Catalysed by D-amino-acid oxidase: GYM62_12510.
* Indole <=> L-Tryptophan. L-Serine + Indole <=> L-Tryptophan + H2O (R00674, EC 4.2.1.20). Catalysed by tryptophan synthase alpha chain: GYM62_01170; tryptophan synthase beta chain: trpB.
* Shikimate <=> 3-Dehydroshikimate. Shikimate + PQQ <=> 3-Dehydroshikimate + PQQH2 (R02415, EC 1.1.5.8). Catalysed by quinate dehydrogenase (quinone): GYM62_14460.
* L-Arginine <=> Urea + L-Ornithine. L-Arginine + H2O <=> L-Ornithine + Urea (R00551, EC 3.5.3.1). Catalysed by arginase: rocF (GYM62_07790).
* L-Arginine <=> L-Citrulline. L-Arginine + H2O <=> L-Citrulline + Ammonia (R00552, EC 3.5.3.6). Catalysed by arginine deiminase: GYM62_08415.
* L-Arginine <=> Agmatine. L-Arginine <=> Agmatine + CO2 (R00566, EC 4.1.1.19). Catalysed by arginine decarboxylase: GYM62_07785.
* Agmatine <=> N-Carbamoylputrescine. Agmatine + H2O <=> N-Carbamoylputrescine + Ammonia (R01416, EC 3.5.3.12). Catalysed by agmatine deiminase: GYM62_03000.
* Propanoyl-CoA <=> (S)-Methylmalonyl-CoA. ATP + Propanoyl-CoA + HCO3- <=> ADP + Orthophosphate + (S)-Methylmalonyl-CoA (R01859, EC 6.4.1.3). Catalysed by propionyl-CoA carboxylase beta subunit: GYM62_13795.
* Prephenate <=> 3-(4-Hydroxyphenyl)pyruvate. Prephenate + NAD+ <=> 3-(4-Hydroxyphenyl)pyruvate + CO2 + NADH + H+ (R01728, EC 1.3.1.12). Catalysed by prephenate dehydrogenase: GYM62_08465.
* Isocitrate <=> Oxalosuccinate. Isocitrate + NADP+ <=> Oxalosuccinate + NADPH + H+ (R01899, EC 1.1.1.42). Catalysed by isocitrate dehydrogenase: GYM62_11380, GYM62_20775.
* Oxalosuccinate <=> 2-Oxoglutarate. Oxalosuccinate <=> 2-Oxoglutarate + CO2 (R00268, EC 1.1.1.42). Catalysed by isocitrate dehydrogenase: GYM62_11380, GYM62_20775.
* (S)-Malate <=> Fumarate. (S)-Malate <=> Fumarate + H2O (R01082, EC 4.2.1.2). Catalysed by fumarate hydratase, class II: fumC (GYM62_17590).
* D-Glucose 1-phosphate <=> alpha-D-Glucose 6-phosphate (R00959, EC 5.4.2.2). Catalysed by phosphoglucomutase: GYM62_06280.
* alpha-D-Glucose 6-phosphate <=> beta-D-Glucose 6-phosphate (R02739, EC 5.3.1.9). Catalysed by glucose-6-phosphate isomerase: pgi (GYM62_12800).
* beta-D-Glucose 6-phosphate <=> D-Glucono-1,5-lactone 6-phosphate. beta-D-Glucose 6-phosphate + NADP+ <=> D-Glucono-1,5-lactone 6-phosphate + NADPH + H+ (R02736, EC 1.1.1.363, 1.1.1.49). Catalysed by glucose-6-phosphate 1-dehydrogenase: zwf (GYM62_16620).
* D-Glucono-1,5-lactone 6-phosphate <=> 6-Phospho-D-gluconate. D-Glucono-1,5-lactone 6-phosphate + H2O <=> 6-Phospho-D-gluconate (R02035, EC 3.1.1.31). Catalysed by 6-phosphogluconolactonase: pgl (GYM62_16625); 6-phosphogluconolactonase: GYM62_03240.
* 6-Phospho-D-gluconate <=> D-Ribulose 5-phosphate. 6-Phospho-D-gluconate + NADP+ <=> D-Ribulose 5-phosphate + CO2 + NADPH + H+ (R01528, EC 1.1.1.44). Catalysed by 6-phosphogluconate dehydrogenase: gndA (GYM62_16615).
* 6-Phospho-D-gluconate <=> D-Ribulose 5-phosphate. 6-Phospho-D-gluconate + NAD+ <=> D-Ribulose 5-phosphate + CO2 + NADH + H+ (R10221, EC 1.1.1.343). Catalysed by 6-phosphogluconate dehydrogenase: gndA.
* beta-D-Glucose 6-phosphate <=> D-Glucono-1,5-lactone 6-phosphate. beta-D-Glucose 6-phosphate + NAD+ <=> D-Glucono-1,5-lactone 6-phosphate + NADH + H+ (R10907, EC 1.1.1.363). Catalysed by glucose-6-phosphate 1-dehydrogenase: zwf.
* alpha-D-Glucose 6-phosphate <=> beta-D-Fructose 6-phosphate (R02740, EC 5.3.1.9). Catalysed by glucose-6-phosphate isomerase: pgi.
* alpha-D-Glucose 6-phosphate <=> D-Fructose 6-phosphate (R13199, EC 5.3.1.9). Catalysed by glucose-6-phosphate isomerase: pgi.
* D-Glucose 1-phosphate <=> D-Glucose 6-phosphate (R08639, EC 5.4.2.2). Catalysed by phosphoglucomutase: GYM62_06280.
* D-Glucose 6-phosphate <=> D-Glucose. ATP + D-Glucose <=> ADP + D-Glucose 6-phosphate (R00299, EC 2.7.1.2). Catalysed by glucokinase: GYM62_01375, GYM62_06095.
* D-Glucono-1,5-lactone <=> D-Gluconic acid. D-Glucono-1,5-lactone + H2O <=> D-Gluconic acid (R01519, EC 3.1.1.17). Catalysed by gluconolactonase: GYM62_06985.
* D-Gluconic acid <=> 6-Phospho-D-gluconate. ATP + D-Gluconic acid <=> ADP + 6-Phospho-D-gluconate (R01737, EC 2.7.1.12). Catalysed by gluconokinase: GYM62_01390.
* D-Glucose 6-phosphate <=> D-Fructose 6-phosphate (R00771, EC 5.3.1.9). Catalysed by glucose-6-phosphate isomerase: pgi.
* 1D-myo-Inositol 3-phosphate <=> myo-Inositol. 1D-myo-Inositol 3-phosphate + H2O <=> myo-Inositol + Orthophosphate (R01187, EC 3.1.3.25). Catalysed by myo-inositol-1(or 4)-monophosphatase: GYM62_16785.
* myo-Inositol <=> 2,4,6/3,5-Pentahydroxycyclohexanone. myo-Inositol + NAD+ <=> 2,4,6/3,5-Pentahydroxycyclohexanone + NADH + H+ (R01183, EC 1.1.1.18). Catalysed by myo-inositol 2-dehydrogenase / D-chiro-inositol 1-dehydrogenase: GYM62_18090.
* Starch <=> D-Glucose 1-phosphate. Starch + Orthophosphate <=> Amylose + D-Glucose 1-phosphate (R02111, EC 2.4.1.1). Catalysed by glycogen phosphorylase: glgP (GYM62_19120).
* Starch <=> Maltose + Dextrin. Starch <=> Dextrin + Maltose (R02112, EC 3.2.1.1). Catalysed by alpha-amylase: GYM62_09425; alpha-amylase: GYM62_20555.
* Maltodextrin <=> Maltose. Maltodextrin + H2O <=> Maltose (R11262, EC 3.2.1.1). Catalysed by alpha-amylase: GYM62_09425; alpha-amylase: GYM62_20555.
* L-Homoserine <=> O-Succinyl-L-homoserine. Succinyl-CoA + L-Homoserine <=> CoA + O-Succinyl-L-homoserine (R01777, EC 2.3.1.46). Catalysed by homoserine O-acetyltransferase/O-succinyltransferase: metX (GYM62_06910).
* O-Succinyl-L-homoserine <=> Succinate + L-Cystathionine. O-Succinyl-L-homoserine + L-Cysteine <=> L-Cystathionine + Succinate (R03260, EC 2.5.1.48). Catalysed by cystathionine gamma-synthase: GYM62_13570.
* Succinate <=> Succinyl-CoA. ATP + Succinate + CoA <=> ADP + Orthophosphate + Succinyl-CoA (R00405, EC 6.2.1.5). Catalysed by succinyl-CoA synthetase alpha subunit: sucD (GYM62_02410); succinyl-CoA synthetase beta subunit: sucC (GYM62_08745).
* Succinate <=> Fumarate. Quinone + Succinate <=> Hydroquinone + Fumarate (R02164, EC 1.3.5.1). Catalysed by succinate dehydrogenase flavoprotein subunit: GYM62_13290; succinate dehydrogenase iron-sulfur subunit: GYM62_13285; succinate dehydrogenase cytochrome b subunit: GYM62_13295.
* L-Threonine <=> Glycine. L-Threonine <=> Glycine + Acetaldehyde (R00751, EC 4.1.2.48). Catalysed by threonine aldolase: GYM62_00125, GYM62_10925.
* (3R,2'S)-Myxol 2'-alpha-L-fucoside <=> (3S,2'S)-4-Ketomyxol 2'-alpha-L-fucoside. (3R,2'S)-Myxol 2'-alpha-L-fucoside + 2 Reduced acceptor + 2 Oxygen <=> (3S,2'S)-4-Ketomyxol 2'-alpha-L-fucoside + 2 Acceptor + 3 H2O (R07557, EC 1.14.99.64). Catalysed by beta-carotene/zeaxanthin 4-ketolase: GYM62_17075.
* Links Echinenone and 3'-Hydroxyechinenone. Echinenone + 2 Reduced ferredoxin + H+ + Oxygen <=> 3'-Hydroxyechinenone + 2 Oxidized ferredoxin + H2O (R07561, EC 1.14.15.24). Catalysed by beta-carotene 3-hydroxylase: GYM62_17110.
* Links 3'-Hydroxyechinenone and Phoenicoxanthin. 3'-Hydroxyechinenone + 2 Reduced acceptor + 2 Oxygen <=> Phoenicoxanthin + 2 Acceptor + 3 H2O (R07566, EC 1.14.99.64). Catalysed by beta-carotene/zeaxanthin 4-ketolase: GYM62_17075.
* Links 3'-Hydroxyechinenone and Adonixanthin. 3'-Hydroxyechinenone + 2 Reduced ferredoxin + H+ + Oxygen <=> Adonixanthin + 2 Oxidized ferredoxin + H2O (R07569, EC 1.14.15.24). Catalysed by beta-carotene 3-hydroxylase: GYM62_17110.
* Adonixanthin <=> Astaxanthin. Adonixanthin + 2 Reduced acceptor + 2 Oxygen <=> Astaxanthin + 2 Acceptor + 3 H2O (R07573, EC 1.14.99.64). Catalysed by beta-carotene/zeaxanthin 4-ketolase: GYM62_17075.
* Echinenone <=> 3-Hydroxyechinenone. Echinenone + 2 Reduced ferredoxin + H+ + Oxygen <=> 3-Hydroxyechinenone + 2 Oxidized ferredoxin + H2O (R07562, EC 1.14.15.24). Catalysed by beta-carotene 3-hydroxylase: GYM62_17110.
* 3-Hydroxyechinenone <=> Phoenicoxanthin. 3-Hydroxyechinenone + 2 Reduced acceptor + 2 Oxygen <=> Phoenicoxanthin + 2 Acceptor + 3 H2O (R07567, EC 1.14.99.63). Catalysed by beta-carotene/zeaxanthin 4-ketolase: GYM62_17075.
* 3-Hydroxyechinenone <=> Adonixanthin. 3-Hydroxyechinenone + 2 Reduced ferredoxin + H+ + Oxygen <=> Adonixanthin + 2 Oxidized ferredoxin + H2O (R07570, EC 1.14.15.24). Catalysed by beta-carotene 3-hydroxylase: GYM62_17110.
* Zeaxanthin <=> Adonixanthin. Zeaxanthin + 2 Reduced acceptor + 2 Oxygen <=> Adonixanthin + 2 Acceptor + 3 H2O (R07571, EC 1.14.99.64). Catalysed by beta-carotene/zeaxanthin 4-ketolase: GYM62_17075.
* Links beta-Cryptoxanthin and 3'-Hydroxyechinenone. beta-Cryptoxanthin + 2 Reduced acceptor + 2 Oxygen <=> 3'-Hydroxyechinenone + 2 Acceptor + 3 H2O (R07564, EC 1.14.99.63). Catalysed by beta-carotene/zeaxanthin 4-ketolase: GYM62_17075.
* beta-Cryptoxanthin <=> 3-Hydroxyechinenone. beta-Cryptoxanthin + 2 Reduced acceptor + 2 Oxygen <=> 3-Hydroxyechinenone + 2 Acceptor + 3 H2O (R07565, EC 1.14.99.64). Catalysed by beta-carotene/zeaxanthin 4-ketolase: GYM62_17075.
* Penicillin <=> 6-Aminopenicillanate. Penicillin + H2O <=> Carboxylate + 6-Aminopenicillanate (R02170, EC 3.5.1.11). Catalysed by penicillin G amidase: GYM62_01085, GYM62_03655, GYM62_08840.
* Fe-coproporphyrin III <=> Coproporphyrin III. Fe-coproporphyrin III + 2 H+ <=> Coproporphyrin III + Fe2+ (R11329, EC 4.99.1.9). Catalysed by protoporphyrin/coproporphyrin ferrochelatase: hemH.
* Aminofructose 6-phosphate <=> Iminoerythrose 4-phosphate. Aminofructose 6-phosphate + D-Ribose 5-phosphate <=> Iminoerythrose 4-phosphate + Sedoheptulose 7-phosphate (R06590, EC 2.2.1.1). Catalysed by transketolase: GYM62_05095, GYM62_05100.
* 4,4'-Diaponeurosporene <=> 4,4'-Diaponeurosporenic acid. 4,4'-Diaponeurosporene + 3 Reduced acceptor + 3 Oxygen <=> 4,4'-Diaponeurosporenic acid + 3 Acceptor + 4 H2O (R07654). Catalysed by diapolycopene oxygenase: crtI (GYM62_18015).
* 4,4'-Diapolycopene <=> 4,4'-Diapolycopenedial. 4,4'-Diapolycopene + 4 Reduced acceptor + 4 Oxygen <=> 4,4'-Diapolycopenedial + 4 Acceptor + 6 H2O (R09671, EC 1.14.99.44). Catalysed by diapolycopene oxygenase: crtI.
* AMP <=> ADP. ATP + AMP <=> 2 ADP (R00127, EC 2.7.4.3). Catalysed by adenylate kinase: GYM62_00270.
* IMP <=> 1-(5'-Phosphoribosyl)-5-formamido-4-imidazolecarboxamide. IMP + H2O <=> 1-(5'-Phosphoribosyl)-5-formamido-4-imidazolecarboxamide (R01127, EC 3.5.4.10). Catalysed by phosphoribosylaminoimidazolecarboxamide formyltransferase / IMP cyclohydrolase: purH (GYM62_12885).
* IMP <=> Xanthosine 5'-phosphate. IMP + NAD+ + H2O <=> Xanthosine 5'-phosphate + NADH + H+ (R01130, EC 1.1.1.205). Catalysed by IMP dehydrogenase: guaB (GYM62_18205).
* Xanthosine 5'-phosphate <=> Xanthine. Xanthosine 5'-phosphate + Diphosphate <=> Xanthine + 5-Phospho-alpha-D-ribose 1-diphosphate (R02142, EC 2.4.2.8). Catalysed by hypoxanthine phosphoribosyltransferase: hpt (GYM62_00265).
* Xanthosine 5'-phosphate <=> Xanthosine. Xanthosine 5'-phosphate + H2O <=> Xanthosine + Orthophosphate (R02719, EC 3.1.3.5). Catalysed by 5'/3'-nucleotidase: surE (GYM62_09480).
* Xanthosine <=> Xanthine. Xanthosine + Orthophosphate <=> Xanthine + alpha-D-Ribose 1-phosphate (R02297, EC 2.4.2.1). Catalysed by purine-nucleoside phosphorylase: GYM62_20035.
* L-Asparagine <=> L-Aspartate. L-Asparagine + H2O <=> L-Aspartate + Ammonia (R00485, EC 3.5.1.1). Catalysed by L-asparaginase: GYM62_03285, GYM62_13205.
* Sulfate <=> Adenylyl sulfate. ATP + Sulfate <=> Diphosphate + Adenylyl sulfate (R00529, EC 2.7.7.4). Catalysed by sulfate adenylyltransferase subunit 1: GYM62_19560; sulfate adenylyltransferase subunit 2: cysD (GYM62_19555).
* L-Asparagine <=> L-Aspartate. ATP + L-Aspartate + L-Glutamine + H2O <=> AMP + Diphosphate + L-Asparagine + L-Glutamate (R00578, EC 6.3.5.4). Catalysed by asparagine synthase (glutamine-hydrolysing): asnB (GYM62_03775), asnB (GYM62_03790), asnB (GYM62_03810), asnB (GYM62_17620).
* N-Acetylornithine <=> L-Ornithine. N-Acetylornithine + H2O <=> Acetate + L-Ornithine (R00669, EC 3.5.1.16). Catalysed by acetylornithine deacetylase: GYM62_06935.
* Ethanol <=> Acetaldehyde. Ethanol + NADP+ <=> Acetaldehyde + NADPH + H+ (R00746, EC 1.1.1.2). Catalysed by alcohol dehydrogenase (NADP+): GYM62_05780; alcohol dehydrogenase (NADP+): GYM62_16630.
* Ethanol <=> Acetaldehyde. Ethanol + NAD+ <=> Acetaldehyde + NADH + H+ (R00754, EC 1.1.1.1). Catalysed by alcohol dehydrogenase: GYM62_04260; alcohol dehydrogenase, propanol-preferring: GYM62_04260, adhP (GYM62_10975).
* 5-Phosphoribosylamine <=> 5-Phospho-alpha-D-ribose 1-diphosphate. 5-Phosphoribosylamine + Diphosphate + L-Glutamate <=> L-Glutamine + 5-Phospho-alpha-D-ribose 1-diphosphate + H2O (R01072, EC 2.4.2.14). Catalysed by amidophosphoribosyltransferase: GYM62_02910.
* L-Leucine <=> 4-Methyl-2-oxopentanoate. L-Leucine + H2O + NAD+ <=> 4-Methyl-2-oxopentanoate + Ammonia + NADH + H+ (R01088, EC 1.4.1.9). Catalysed by leucine dehydrogenase: GYM62_15895.
* L-Leucine <=> 4-Methyl-2-oxopentanoate. L-Leucine + 2-Oxoglutarate <=> 4-Methyl-2-oxopentanoate + L-Glutamate (R01090, EC 2.6.1.42). Catalysed by branched-chain amino acid aminotransferase: GYM62_02440, GYM62_05700, GYM62_08410.
* Butanoyl-CoA <=> Crotonoyl-CoA. Butanoyl-CoA + FAD <=> FADH2 + Crotonoyl-CoA (R01175, EC 1.3.8.7). Catalysed by acyl-CoA dehydrogenase: GYM62_05920.
* alpha-D-Glucose <=> beta-D-Glucose (R01602, EC 5.1.3.3). Catalysed by aldose 1-epimerase: GYM62_01400.
* beta-D-Glucose <=> beta-D-Glucose 6-phosphate. ATP + beta-D-Glucose <=> ADP + beta-D-Glucose 6-phosphate (R01600, EC 2.7.1.2). Catalysed by glucokinase: GYM62_01375, GYM62_06095.
* beta-D-Glucose <=> beta-D-Glucose 6-phosphate. Polyphosphate + beta-D-Glucose <=> Polyphosphate + beta-D-Glucose 6-phosphate (R02187, EC 2.7.1.63). Catalysed by polyphosphate glucokinase: GYM62_07410.
* alpha-D-Glucose <=> alpha-D-Glucose 6-phosphate. ATP + alpha-D-Glucose <=> ADP + alpha-D-Glucose 6-phosphate (R01786, EC 2.7.1.2). Catalysed by glucokinase: GYM62_01375, GYM62_06095.
* alpha-D-Glucose <=> alpha-D-Glucose 6-phosphate. Polyphosphate + alpha-D-Glucose <=> Polyphosphate + alpha-D-Glucose 6-phosphate (R02189, EC 2.7.1.63). Catalysed by polyphosphate glucokinase: GYM62_07410.
* N-Acetylornithine <=> N-Acetyl-L-glutamate 5-semialdehyde. N-Acetylornithine + 2-Oxoglutarate <=> N-Acetyl-L-glutamate 5-semialdehyde + L-Glutamate (R02283, EC 2.6.1.11). Catalysed by acetylornithine/N-succinyldiaminopimelate aminotransferase: GYM62_06950.
* Prunasin <=> Mandelonitrile. Prunasin + H2O <=> Mandelonitrile + D-Glucose (R02558, EC 3.2.1.21). Catalysed by beta-glucosidase: bglX.
* Prunasin <=> Amygdalin. Prunasin + D-Glucose <=> Amygdalin + H2O (R02985, EC 3.2.1.21). Catalysed by beta-glucosidase: bglX.
* (S)-3-Hydroxybutanoyl-CoA <=> Crotonoyl-CoA. (S)-3-Hydroxybutanoyl-CoA <=> Crotonoyl-CoA + H2O (R03026, EC 4.2.1.150). Catalysed by short-chain-enoyl-CoA hydratase: GYM62_11385.
* (S)-2-Methylbutanoyl-CoA <=> 2-Methylbut-2-enoyl-CoA. (S)-2-Methylbutanoyl-CoA + Acceptor <=> 2-Methylbut-2-enoyl-CoA + Reduced acceptor (R03172, EC 1.3.8.7). Catalysed by acyl-CoA dehydrogenase: GYM62_05920.
* 5-Phosphoribosylamine <=> 5'-Phosphoribosylglycinamide. ATP + 5-Phosphoribosylamine + Glycine <=> ADP + Orthophosphate + 5'-Phosphoribosylglycinamide (R04144, EC 6.3.4.13). Catalysed by phosphoribosylamine---glycine ligase: purD (GYM62_12785).
* 5'-Phosphoribosylglycinamide <=> 5'-Phosphoribosyl-N-formylglycinamide. 10-Formyltetrahydrofolate + 5'-Phosphoribosylglycinamide <=> Tetrahydrofolate + 5'-Phosphoribosyl-N-formylglycinamide (R04325, EC 2.1.2.2). Catalysed by phosphoribosylglycinamide formyltransferase 1: purN (GYM62_12880).
* 5'-Phosphoribosyl-N-formylglycinamide <=> 2-(Formamido)-N1-(5'-phosphoribosyl)acetamidine. ATP + 5'-Phosphoribosyl-N-formylglycinamide + L-Glutamine + H2O <=> ADP + Orthophosphate + 2-(Formamido)-N1-(5'-phosphoribosyl)acetamidine + L-Glutamate (R04463, EC 6.3.5.3). Catalysed by phosphoribosylformylglycinamidine synthase: purL (GYM62_03015).
* 2-(Formamido)-N1-(5'-phosphoribosyl)acetamidine <=> Aminoimidazole ribotide. ATP + 2-(Formamido)-N1-(5'-phosphoribosyl)acetamidine <=> ADP + Orthophosphate + Aminoimidazole ribotide (R04208, EC 6.3.3.1). Catalysed by phosphoribosylformylglycinamidine cyclo-ligase: GYM62_14705.
* Aminoimidazole ribotide <=> 5-Carboxyamino-1-(5-phospho-D-ribosyl)imidazole. ATP + Aminoimidazole ribotide + HCO3- <=> ADP + Orthophosphate + 5-Carboxyamino-1-(5-phospho-D-ribosyl)imidazole (R07404, EC 6.3.4.18). Catalysed by 5-(carboxyamino)imidazole ribonucleotide synthase: GYM62_16330.
* 5-Carboxyamino-1-(5-phospho-D-ribosyl)imidazole <=> 1-(5-Phospho-D-ribosyl)-5-amino-4-imidazolecarboxylate (R07405, EC 5.4.99.18). Catalysed by 5-(carboxyamino)imidazole ribonucleotide mutase: purE (GYM62_16325).
* 1-(5-Phospho-D-ribosyl)-5-amino-4-imidazolecarboxylate <=> 1-(5'-Phosphoribosyl)-5-amino-4-(N-succinocarboxamide)-imidazole. ATP + 1-(5-Phospho-D-ribosyl)-5-amino-4-imidazolecarboxylate + L-Aspartate <=> ADP + Orthophosphate + 1-(5'-Phosphoribosyl)-5-amino-4-(N-succinocarboxamide)-imidazole (R04591, EC 6.3.2.6). Catalysed by phosphoribosylaminoimidazole-succinocarboxamide synthase: GYM62_08220.
* 1-(5'-Phosphoribosyl)-5-amino-4-(N-succinocarboxamide)-imidazole <=> 1-(5'-Phosphoribosyl)-5-amino-4-imidazolecarboxamide. 1-(5'-Phosphoribosyl)-5-amino-4-(N-succinocarboxamide)-imidazole <=> Fumarate + 1-(5'-Phosphoribosyl)-5-amino-4-imidazolecarboxamide (R04559, EC 4.3.2.2). Catalysed by adenylosuccinate lyase: purB (GYM62_11805).
* 1-(5'-Phosphoribosyl)-5-amino-4-imidazolecarboxamide <=> 1-(5'-Phosphoribosyl)-5-formamido-4-imidazolecarboxamide. 10-Formyltetrahydrofolate + 1-(5'-Phosphoribosyl)-5-amino-4-imidazolecarboxamide <=> Tetrahydrofolate + 1-(5'-Phosphoribosyl)-5-formamido-4-imidazolecarboxamide (R04560, EC 2.1.2.3). Catalysed by phosphoribosylaminoimidazolecarboxamide formyltransferase / IMP cyclohydrolase: purH.
* 2-Octaprenyl-6-methoxy-1,4-benzoquinone <=> 2-Octaprenyl-3-methyl-6-methoxy-1,4-benzoquinone. 2-Octaprenyl-6-methoxy-1,4-benzoquinone + S-Adenosyl-L-methionine <=> 2-Octaprenyl-3-methyl-6-methoxy-1,4-benzoquinone + S-Adenosyl-L-homocysteine (R04990). Catalysed by demethylmenaquinone methyltransferase / 2-methoxy-6-polyprenyl-1,4-benzoquinol methylase: ubiE.
* D-Fructose <=> D-Fructose 6-phosphate. ATP + D-Fructose <=> ADP + D-Fructose 6-phosphate (R00760, EC 2.7.1.4). Catalysed by fructokinase: GYM62_07930.
* Sucrose <=> D-Fructose. Sucrose + H2O <=> D-Fructose + D-Glucose (R00801, EC 3.2.1.20). Catalysed by alpha-glucosidase: GYM62_09460.
* UDP-glucose <=> alpha,alpha'-Trehalose 6-phosphate. UDP-glucose + alpha-D-Glucose 6-phosphate <=> UDP + alpha,alpha'-Trehalose 6-phosphate (R02737, EC 2.4.1.15). Catalysed by trehalose 6-phosphate synthase/phosphatase: GYM62_19605.
* alpha,alpha'-Trehalose 6-phosphate <=> alpha,alpha-Trehalose. alpha,alpha'-Trehalose 6-phosphate + H2O <=> alpha,alpha-Trehalose + Orthophosphate (R02778, EC 3.1.3.12). Catalysed by trehalose 6-phosphate synthase/phosphatase: GYM62_19605.
* (S)-3-Methyl-2-oxopentanoic acid + Enzyme N6-(lipoyl)lysine <=> [Dihydrolipoyllysine-residue (2-methylpropanoyl)transferase] S-(2-methylbutanoyl)dihydrolipoyllysine + CO2 (R04225, EC 1.2.4.4). Catalysed by 2-oxoisovalerate dehydrogenase E1 component: GYM62_13820.
* Prephytoene diphosphate <=> all-trans-Phytoene + Diphosphate (R07270, EC 2.5.1.32). Catalysed by 15-cis-phytoene synthase: GYM62_17090.
* Enzyme N6-(dihydrolipoyl)lysine + NAD+ <=> Enzyme N6-(lipoyl)lysine + NADH + H+ (R07618, EC 1.8.1.4). Catalysed by dihydrolipoyl dehydrogenase: lpdA.

[Other genes on the map]
* GYM62_02995: carbon-nitrogen hydrolase [K12251; EC 3.5.1.53]

[Modules complete in this genome]
* Lysine biosynthesis, DAP aminotransferase pathway, aspartate => lysine (M00527)
* Valine/isoleucine biosynthesis, pyruvate => valine / 2-oxobutanoate => isoleucine (M00019)
* Tryptophan biosynthesis, chorismate => tryptophan (M00023)
* Histidine biosynthesis, PRPP => histidine (M00026)
* Threonine biosynthesis, aspartate => homoserine => threonine (M00018)
* Heme biosynthesis, plants and bacteria, glutamate => heme (M00121)
* Lycopene biosynthesis, geranylgeranyl-PP => lycopene (M00097)
* Leucine biosynthesis, 2-oxoisovalerate => 2-oxoisocaproate (M00432)
* dTDP-L-Rha biosynthesis, Glc-1P => dTDP-L-Rha (M00793)
* Astaxanthin biosynthesis, beta-carotene => astaxanthin (M01044)
* Zeaxanthin biosynthesis, lycopene => beta-carotene => zeaxanthin (M01045)

[Related pathways]
* Glycolysis / Gluconeogenesis; Citrate cycle (TCA cycle); Pentose phosphate pathway; Ascorbate and aldarate metabolism; Ubiquinone and other terpenoid-quinone biosynthesis; Arginine biosynthesis; Purine metabolism; Alanine, aspartate and glutamate metabolism; Glycine, serine and threonine metabolism; Monobactam biosynthesis; Cysteine and methionine metabolism; Valine, leucine and isoleucine degradation; Valine, leucine and isoleucine biosynthesis; Lysine biosynthesis; Penicillin and cephalosporin biosynthesis; Carbapenem biosynthesis; Histidine metabolism; Tryptophan metabolism; Phenylalanine, tyrosine and tryptophan biosynthesis; Novobiocin biosynthesis; Cyanoamino acid metabolism; Starch and sucrose metabolism; Streptomycin biosynthesis; Polyketide sugar unit biosynthesis; Acarbose and validamycin biosynthesis; Glycerophospholipid metabolism; alpha-Linolenic acid metabolism; Glyoxylate and dicarboxylate metabolism; Butanoate metabolism; Riboflavin metabolism; Pantothenate and CoA biosynthesis; Porphyrin metabolism; Terpenoid backbone biosynthesis; Carotenoid biosynthesis; Biosynthesis of various plant secondary metabolites; Biosynthesis of vancomycin group antibiotics
